One subsystem of AGORA2 Escherichia coli KTE215, a genome-scale metabolic model of Escherichia coli KTE215, version 2.01: 14 reactions and 22 genes.

1. S-Alkyl-L-cysteine S-oxide alkyl-sulfenate-lyase
   S-Alkyl-L-cysteine S-oxide ⇌ 2-aminoacrylic acid + Alkyl sulfenate  (cytosol)
   Genes: A175_RS06825 or WP_001314161.1

2. Adenosine phosphosulfate reductase (Menaquinol), EC 1.8.4.8
   Menaquinol 8 + Phosphoadenosine phosphosulfate → 2 H+ + Menaquinone 8 + adenosine 3,5-bismonophosphate(4-) + Sulfite  (cytosol)
   Genes: 1181761.3.3035_12.peg

3. 3-Phosphoadenylylsulfate:triglucosyl-1-O-alkyl-2-O-acylglycerol 6-sulfotransferase
   alpha-D-Glucosyl-1,6-alpha-D-glucosyl-1,6-alpha-D-glucosyl-1,3-1-O- alkyl-2-O-acylglycerol + Phosphoadenosine phosphosulfate ⇌ 6-Sulfo-alpha-D-glucosyl-1,6-alpha-D-glucosyl-1,6-alpha-D-glucosyl- 1,3-1-O-alkyl-2-O-acylglycerol + H+ + adenosine 3,5-bismonophosphate(4-)  (cytosol)
   Genes: WP_000459865.1

4. sulfite reductase (NADPH2), EC 1.8.1.2
   5 H+ + 3 NADPH + Sulfite → 3 H2O + Hydrogen sulfide + 3 NADP+  (cytosol)
   Genes: 1181761.3.3036_14.peg or 1181761.3.3037_15.peg

5. Thiosulfate Sulfurtransferase, EC 2.8.1.1
   hydrogen cyanide + thiosulfate(2-) ⇌ H+ + Sulfite + thiocyanate  (cytosol)
   Genes: A175_RS04800
   MetaNetX MNXR68599

6. thiol-containing-reductant:hydroperoxide oxidoreductase
   2 Aryl thiol + Hydroperoxide ⇌ H2O + alcohol + Oxidized thiol-containing reductant (R-S-S-R)  (cytosol)
   Genes: WP_001068682.1

7. 2-mercaptoethanesulfonate,acetoacetate:NADP+ oxidoreductase
   Acetoacetate + Coenzyme M + NADP+ ⇌ CO2 + NADPH + 2-(2-Oxopropylthio)ethanesulfonate  (cytosol)
   Genes: WP_000537432.1

8. S-Methyl-3-phospho-1-thio-D-glycerate phosphohydrolase
   H2O + S-Methyl-3-phospho-1-thio-D-glycerate ⇌ H+ + S-Methyl-1-thio-D-glycerate + phosphate  (cytosol)
   Genes: WP_001031712.1 or A175_RS04995

9. Sulfoacetaldehyde acetyltransferase, EC 2.3.3.15
   phosphate + Sulfoacetaldehyde → Acetyl phosphate + H+ + Sulfite  (cytosol)
   Genes: A175_RS20640 or WP_001285889.1

10. Sulfate adenyltransferase, EC 2.7.7.4
   ATP + GTP + H2O + sulfate → 5-adenylyl sulfate(2-) + GDP + phosphate + Diphosphate  (cytosol)
   Genes: A175_RS08680 and (A175_RS08675 or WP_000372392.1)
   MetaNetX MNXR69878

11. Taurine dioxygenase, EC 1.14.11.17
   2-Oxoglutarate + O2 + Taurine → Aminoacetaldehyde + CO2 + H+ + Sulfite + Succinate  (cytosol)
   Genes: A175_RS20540
   MetaNetX MNXR69939

12. FMN-dependent monooxygenase taurine
   Reduced FMN + O2 + Taurine → Aminoacetaldehyde + FMN + H2O + H+ + Sulfite  (cytosol)
   Genes: WP_000055976.1 or A175_RS18010
   MetaNetX MNXR82821

13. AMP,sulfite:thioredoxin-disulfide oxidoreductase(adenosine-5-phosphosulfate-forming), EC 1.8.4.10
   H2O + Phosphoadenosine phosphosulfate + Reduced thioredoxin → AMP + 2 H+ + phosphate + Sulfite + Oxidized thioredoxin  (cytosol)
   Genes: A175_RS08660 and unknown gene
   MetaNetX MNXR81713

14. Thioredoxin reductase (EC 1.8.1.9)
   H+ + NADPH + Oxidized thioredoxin ⇌ NADP+ + Reduced thioredoxin  (cytosol)
   Genes: WP_001182766.1 or A175_RS18225
   MetaNetX MNXR84310

Subsystem: Sulfur metabolism